One subsystem of Generated from BioCyc Pathway/Genome Database (djinnome/ecol316435-wgscyc), a genome-scale metabolic model of an organism or community that the file does not name: 4 reactions.
The model file names no subsystems; reactions are grouped by the subsystem or pathway that their identifiers have in BiGG, VMH, KEGG or MetaCyc, so a group may be only a fragment of its pathway.

- glycocholate: C26H42NO6 + H2O: H2O → cholate: C24H39O5 + glycine: C2H5NO2 in the CCO-CYTOSOL. Glycocholate amidohydrolase, no gene assigned.
- cholate: C24H39O5 + NAD+: C21H26N7O14P2 → 3-dehydrocholate: C24H37O5 + NADH: C21H27N7O14P2 + H+: H in the CCO-CYTOSOL. 3,7,12-trioxo-5beta-cholanate dehydrogenase, no gene assigned.
- 3-dehydrocholate: C24H37O5 + H+: H + NADH: C21H27N7O14P2 → isocholate: C24H39O5 + NAD+: C21H26N7O14P2 in the CCO-CYTOSOL. 3beta-hydroxysteroid dehydrogenase, no gene assigned.
- 3alpha,12alpha-dihydroxy-7-oxo-5beta-cholan-24-oate: C24H37O5 + NADPH: C21H26N7O17P3 + H+: H → 7-epicholate: C24H39O5 + NADP+: C21H25N7O17P3 in the CCO-CYTOSOL. 7-epicholate dehydrogenase, no gene assigned.

Subsystem: glycocholate metabolism (bacteria)